Riboflavin metabolism in Gardnerella vaginalis
Subsystem of 2702.436 (emmamglass/bacterialvaginosis_interactions), a genome-scale metabolic model of Gardnerella vaginalis. It holds 5 reactions and 4 genes.
The model file names no subsystems; reactions are grouped by the subsystem or pathway that their identifiers have in BiGG, VMH, KEGG or MetaCyc, so a group may be only a fragment of its pathway.
Gene identifiers with a prefix, such as cpat:CLPA_c11640, appear to be sequence matches in KEGG and can belong to other species.

reaction | equation | compartment | EC | gene rule | PMID
rxn31834_c: 5-amino-6-(5-phosphoribitylamino)uracil phosphatase | 5-Amino-6--5-phosphoribitylaminouracil + H2O → 4--1-D-Ribitylamino-5-aminouracil + Phosphate | cytosol | 3.1.3.-, 3.1.3.104 | cpat:CLPA_c11640 | -
rxn00121_c: FAD nucleotidohydrolase | FAD + H2O → FMN + AMP + 2 H+ | cytosol | 3.6.1.18, 3.6.1.9 | - | -
rxn32424_c: ATP:riboflavin 5'-phosphotransferase | Riboflavin + ATP ⇌ FMN + ADP | cytosol | 2.7.1.26 | gvg:HMPREF0421_20346 or pra:PALO_10240 or sbr:SY1_23010 | -
rxn33129_c: ATP:FMN adenylyltransferase | ATP + FMN → FAD + PPi | cytosol | 2.7.7.2 | gvg:HMPREF0421_20346 or sbr:SY1_23010 | -
rxn38689_c: Fmn Hydrolase | H2O + FMN → Phosphate + H+ + Riboflavin | cytosol | 3.1.3.-, 3.1.3.102, 3.1.3.2 | pra:PALO_10240 | -

Genes: gvg:HMPREF0421_20346, pra:PALO_10240, sbr:SY1_23010, cpat:CLPA_c11640